Pathway: Metabolic pathways - Phreatobacter cathodiphilus (part 7 of 8)
KEGG pathway phr01100
Organism: Phreatobacter cathodiphilus (Prokaryotes > Bacteria > Alphaproteobacteria > Phreatobacter)
Derived from the reference map by orthology, which does not show that the pathway is active here.

## Further reactions
* L-Serine <=> 5,10-Methylenetetrahydromethanopterin. L-Serine + 5,6,7,8-Tetrahydromethanopterin <=> 5,10-Methylenetetrahydromethanopterin + Glycine + H2O (R09099, EC 2.1.2.1). Catalysed by glycine hydroxymethyltransferase: glyA.
* N-Acetyl-D-glucosamine <=> N-Acetyl-alpha-D-glucosamine 1-phosphate. N-Acetyl-D-glucosamine + ATP <=> N-Acetyl-alpha-D-glucosamine 1-phosphate + ADP (R08968, EC 2.7.1.162, 2.7.1.-). Catalysed by N-acetylmuramate 1-kinase: C6569_18760.
* Chitobiose <=> N-Acetyl-D-glucosamine. Chitobiose + H2O <=> 2 N-Acetyl-D-glucosamine (R00022, EC 3.2.1.52). Catalysed by beta-N-acetylhexosaminidase: C6569_08220.
* Uroporphyrinogen I <=> Coproporphyrinogen I. Uroporphyrinogen I <=> Coproporphyrinogen I + 4 CO2 (R04972, EC 4.1.1.37). Catalysed by uroporphyrinogen decarboxylase: C6569_18040.
* Heme <=> Heme O. Heme + H2O + trans,trans-Farnesyl diphosphate <=> Heme O + Diphosphate (R07411, EC 2.5.1.141). Catalysed by heme o synthase: C6569_00110.
* Heme O <=> Heme A. Heme O + H2O + 2 Acceptor <=> Heme A + 2 Reduced acceptor (R07412, EC 1.17.99.9). Catalysed by heme a synthase: C6569_09445.
* Hydroxyproline <=> L-1-Pyrroline-3-hydroxy-5-carboxylate. Hydroxyproline + NAD+ <=> L-1-Pyrroline-3-hydroxy-5-carboxylate + NADH + H+ (R03291, EC 1.5.1.2). Catalysed by pyrroline-5-carboxylate reductase: C6569_07000.
* Hydroxyproline <=> L-1-Pyrroline-3-hydroxy-5-carboxylate. Hydroxyproline + NADP+ <=> L-1-Pyrroline-3-hydroxy-5-carboxylate + NADPH + H+ (R03293, EC 1.5.1.2). Catalysed by pyrroline-5-carboxylate reductase: C6569_07000.
* alpha-D-Ribose 1-phosphate <=> D-Ribose 5-phosphate (R01057, EC 5.4.2.2, 5.4.2.7). Catalysed by phosphoglucomutase: C6569_13280; phosphopentomutase: C6569_17490; phosphomannomutase / phosphoglucomutase: C6569_14430.
* UMP <=> UTP. UTP + H2O <=> UMP + Diphosphate (R00662, EC 3.6.1.9, 3.6.1.-). Catalysed by nucleoside triphosphate diphosphatase: C6569_07590; nucleoside triphosphate pyrophosphatase: C6569_01275, C6569_18050.
* UMP <=> Uridine. UMP + H2O <=> Uridine + Orthophosphate (R00963, EC 3.1.3.5). Catalysed by 5'/3'-nucleotidase: C6569_07155; 5'-nucleotidase / UDP-sugar diphosphatase: C6569_03425.
* UMP <=> Uracil. UMP + Diphosphate <=> Uracil + 5-Phospho-alpha-D-ribose 1-diphosphate (R00966, EC 2.4.2.9). Catalysed by uracil phosphoribosyltransferase: C6569_14215.
* Thiamin diphosphate <=> Thiamin triphosphate. Thiamin diphosphate + ADP <=> Thiamin triphosphate + AMP (R11319, EC 2.7.4.3). Catalysed by adenylate kinase: C6569_06235.
* Inositol 1-phosphate <=> myo-Inositol. Inositol 1-phosphate + H2O <=> myo-Inositol + Orthophosphate (R01185, EC 3.1.3.25). Catalysed by myo-inositol-1(or 4)-monophosphatase: C6569_03700, C6569_18555.
* 4-Hydroxybenzoate <=> 3,4-Dihydroxybenzoate. 4-Hydroxybenzoate + Oxygen + NADPH + H+ <=> 3,4-Dihydroxybenzoate + NADP+ + H2O (R01298, EC 1.14.13.2). Catalysed by p-hydroxybenzoate 3-monooxygenase: pobA (C6569_16410).
* 2-Polyprenyl-6-methoxyphenol <=> 2-Polyprenyl-6-methoxy-1,4-benzoquinone. 2-Polyprenyl-6-methoxyphenol + Oxygen <=> 2-Polyprenyl-6-methoxy-1,4-benzoquinone + H2O (R08773, EC 1.14.13.-). Catalysed by 2-octaprenyl-6-methoxyphenol hydroxylase: C6569_07715, C6569_20085.
* 2-Polyprenyl-6-methoxy-1,4-benzoquinone <=> 2-Polyprenyl-3-methyl-6-methoxy-1,4-benzoquinone. 2-Polyprenyl-6-methoxy-1,4-benzoquinone + S-Adenosyl-L-methionine <=> 2-Polyprenyl-3-methyl-6-methoxy-1,4-benzoquinone + S-Adenosyl-L-homocysteine (R08774). Catalysed by demethylmenaquinone methyltransferase / 2-methoxy-6-polyprenyl-1,4-benzoquinol methylase: C6569_15570.
* Links Ubiquinol and Ubiquinone. 2 Ubiquinol + Oxygen + 4 H+ <=> 2 Ubiquinone + 2 H2O + 4 H+ (R11325, EC 7.1.1.7). Catalysed by cytochrome bd ubiquinol oxidase subunit I: C6569_16820; cytochrome bd ubiquinol oxidase subunit II: C6569_16815.
* meso-2,6-Diaminoheptanedioate <=> UDP-N-acetylmuramoyl-L-alanyl-gamma-D-glutamyl-meso-2,6-diaminopimelate. ATP + UDP-N-acetylmuramoyl-L-alanyl-D-glutamate + meso-2,6-Diaminoheptanedioate <=> ADP + Orthophosphate + UDP-N-acetylmuramoyl-L-alanyl-gamma-D-glutamyl-meso-2,6-diaminopimelate (R02788, EC 6.3.2.13). Catalysed by UDP-N-acetylmuramoyl-L-alanyl-D-glutamate--2,6-diaminopimelate ligase: C6569_00515.
* UDP-N-acetylmuramoyl-L-alanyl-gamma-D-glutamyl-meso-2,6-diaminopimelate <=> UDP-N-acetylmuramoyl-L-alanyl-D-glutamyl-6-carboxy-L-lysyl-D-alanyl-D-alanine. ATP + UDP-N-acetylmuramoyl-L-alanyl-gamma-D-glutamyl-meso-2,6-diaminopimelate + D-Alanyl-D-alanine <=> ADP + Orthophosphate + UDP-N-acetylmuramoyl-L-alanyl-D-glutamyl-6-carboxy-L-lysyl-D-alanyl-D-alanine (R04617, EC 6.3.2.10). Catalysed by UDP-N-acetylmuramoyl-tripeptide--D-alanyl-D-alanine ligase: C6569_00520.
* UDP-N-acetylmuramoyl-L-alanyl-D-glutamyl-6-carboxy-L-lysyl-D-alanyl-D-alanine <=> Undecaprenyl-diphospho-N-acetylmuramoyl-L-alanyl-D-glutamyl-meso-2,6-diaminopimeloyl-D-alanyl-D-alanine. UDP-N-acetylmuramoyl-L-alanyl-D-glutamyl-6-carboxy-L-lysyl-D-alanyl-D-alanine + di-trans,poly-cis-Undecaprenyl phosphate <=> UMP + Undecaprenyl-diphospho-N-acetylmuramoyl-L-alanyl-D-glutamyl-meso-2,6-diaminopimeloyl-D-alanyl-D-alanine (R05630, EC 2.7.8.13). Catalysed by phospho-N-acetylmuramoyl-pentapeptide-transferase: C6569_00525.
* Undecaprenyl-diphospho-N-acetylmuramoyl-L-alanyl-D-glutamyl-meso-2,6-diaminopimeloyl-D-alanyl-D-alanine <=> Undecaprenyl-diphospho-N-acetylmuramoyl-(N-acetylglucosamine)-L-alanyl-D-glutamyl-meso-2,6-diaminopimeloyl-D-alanyl-D-alanine. Undecaprenyl-diphospho-N-acetylmuramoyl-L-alanyl-D-glutamyl-meso-2,6-diaminopimeloyl-D-alanyl-D-alanine + UDP-N-acetyl-alpha-D-glucosamine <=> Undecaprenyl-diphospho-N-acetylmuramoyl-(N-acetylglucosamine)-L-alanyl-D-glutamyl-meso-2,6-diaminopimeloyl-D-alanyl-D-alanine + UDP (R05032, EC 2.4.1.227). Catalysed by UDP-N-acetylglucosamine--N-acetylmuramyl-(pentapeptide) pyrophosphoryl-undecaprenol N-acetylglucosamine transferase: murG (C6569_00540).
* UDP-glucose <=> D-Glucose 1-phosphate. UDP-glucose + H2O <=> UMP + D-Glucose 1-phosphate (R00287, EC 3.6.1.9). Catalysed by nucleoside triphosphate diphosphatase: C6569_07590.
* UDP-glucose <=> alpha,alpha'-Trehalose 6-phosphate. UDP-glucose + alpha-D-Glucose 6-phosphate <=> UDP + alpha,alpha'-Trehalose 6-phosphate (R02737, EC 2.4.1.15). Catalysed by trehalose 6-phosphate synthase: C6569_17970.
* alpha,alpha'-Trehalose 6-phosphate <=> alpha,alpha-Trehalose. alpha,alpha'-Trehalose 6-phosphate + H2O <=> alpha,alpha-Trehalose + Orthophosphate (R02778, EC 3.1.3.12). Catalysed by trehalose 6-phosphate phosphatase: otsB (C6569_17980).
* Cellobiose <=> D-Glucose. Cellobiose + H2O <=> 2 D-Glucose (R00306, EC 3.2.1.21). Catalysed by beta-glucosidase: C6569_10000.
* Cellodextrin <=> Cellobiose. Cellodextrin + (n-2) H2O <=> (n-2) D-Glucose + Cellobiose (R02887, EC 3.2.1.21). Catalysed by beta-glucosidase: C6569_10000.
* beta-D-Glucoside <=> D-Glucose. beta-D-Glucoside + H2O <=> D-Glucose + ROH (R03527, EC 3.2.1.21). Catalysed by beta-glucosidase: C6569_10000.
* D-Glucuronolactone <=> D-Glucarate. D-Glucuronolactone + NAD+ + 2 H2O <=> D-Glucarate + NADH + H+ (R02957, EC 1.2.1.3). Catalysed by aldehyde dehydrogenase (NAD+): C6569_11725, C6569_18930.
* 2,5-Dioxopentanoate <=> 2-Oxoglutarate. 2,5-Dioxopentanoate + NAD+ + H2O <=> 2-Oxoglutarate + NADH + H+ (R11768, EC 1.2.1.-). Catalysed by alpha-ketoglutaric semialdehyde dehydrogenase: C6569_13605.
* 2-Dehydro-3-deoxy-L-arabinonate <=> 2,5-Dioxopentanoate. 2-Dehydro-3-deoxy-L-arabinonate <=> 2,5-Dioxopentanoate + H2O (R02278, EC 4.2.1.43). Catalysed by 2-keto-3-deoxy-L-arabinonate dehydratase: C6569_02935.
* O-Succinyl-L-homoserine <=> 2-Oxobutanoate. O-Succinyl-L-homoserine + H2O <=> 2-Oxobutanoate + Succinate + Ammonia (R00999, EC 2.5.1.48). Catalysed by cystathionine gamma-synthase: C6569_20720.
* O-Succinyl-L-homoserine <=> L-Homocysteine. O-Succinyl-L-homoserine + Hydrogen sulfide <=> L-Homocysteine + Succinate (R01288, EC 2.5.1.48, 2.5.1.-). Catalysed by cystathionine gamma-synthase: C6569_20720; O-succinylhomoserine sulfhydrylase: C6569_01655.
* Indole-3-acetaldehyde <=> Indole-3-acetate. Indole-3-acetaldehyde + NAD+ + H2O <=> Indole-3-acetate + NADH + H+ (R02678, EC 1.2.1.3). Catalysed by aldehyde dehydrogenase (NAD+): C6569_11725, C6569_18930.
* (Indol-3-yl)acetamide <=> Indole-3-acetate. (Indol-3-yl)acetamide + H2O <=> Indole-3-acetate + Ammonia (R03096, EC 3.5.1.4). Catalysed by amidase: C6569_00450, C6569_02440, C6569_04400, C6569_04460, C6569_09705, C6569_20510.
* (Indol-3-yl)acetamide <=> 3-Indoleacetonitrile. (Indol-3-yl)acetamide <=> 3-Indoleacetonitrile + H2O (R04020, EC 4.2.1.84). Catalysed by nitrile hydratase subunit alpha: C6569_03205, nthA (C6569_12495); nitrile hydratase subunit beta: C6569_03210, C6569_03215, nthB (C6569_12500).
* 3-Oxoadipyl-CoA <=> 3-Oxoadipate. Succinyl-CoA + 3-Oxoadipate <=> Succinate + 3-Oxoadipyl-CoA (R02990, EC 2.8.3.6). Catalysed by 3-oxoadipate CoA-transferase, alpha subunit: C6569_04435; 3-oxoadipate CoA-transferase, beta subunit: C6569_04440.
* 3-Hydroxyanthranilate <=> Cinnavalininate. 2 3-Hydroxyanthranilate + 4 Oxygen <=> Cinnavalininate + 2 Superoxide + 2 Hydrogen peroxide + 2 H+ (R02670, EC 1.11.1.21). Catalysed by catalase-peroxidase: katG.
* Nicotinate D-ribonucleotide <=> Nicotinate. Nicotinate D-ribonucleotide + Diphosphate + ADP + Orthophosphate <=> Nicotinate + 5-Phospho-alpha-D-ribose 1-diphosphate + ATP + H2O + H+ (R01724, EC 6.3.4.21). Catalysed by nicotinate phosphoribosyltransferase: C6569_02035.
* Nicotinate <=> Nicotinamide. Nicotinamide + H2O <=> Nicotinate + Ammonia (R01268, EC 3.5.1.19). Catalysed by nicotinamidase/pyrazinamidase: C6569_15415.
* Nicotinate D-ribonucleotide <=> Deamino-NAD+. Deamino-NAD+ + H2O <=> AMP + Nicotinate D-ribonucleotide (R03004, EC 3.6.1.22, 3.6.1.9). Catalysed by NAD+ diphosphatase: C6569_16515; nucleoside triphosphate diphosphatase: C6569_07590.
* Nicotinate D-ribonucleotide <=> Nicotinate D-ribonucleoside. Nicotinate D-ribonucleotide + H2O <=> Nicotinate D-ribonucleoside + Orthophosphate (R03346, EC 3.1.3.5). Catalysed by 5'/3'-nucleotidase: C6569_07155; 5'-nucleotidase / UDP-sugar diphosphatase: C6569_03425.
* Nicotinate D-ribonucleoside <=> Nicotinate. Nicotinate D-ribonucleoside + Orthophosphate <=> Nicotinate + alpha-D-Ribose 1-phosphate + H+ (R02295, EC 2.4.2.1). Catalysed by purine-nucleoside phosphorylase: C6569_17475.
* NAD+ <=> NADP+. ATP + NAD+ <=> ADP + NADP+ (R00104, EC 2.7.1.23). Catalysed by NAD+ kinase: C6569_05680.
* NAD+ <=> Nicotinamide. NAD+ + Histone N6-acetyl-L-lysine + H2O <=> Nicotinamide + Histone-L-lysine + O-Acetyl-ADP-ribose + H+ (R10633, EC 2.3.1.286). Catalysed by NAD-dependent protein deacetylase/lipoamidase: C6569_06475.
* NAD+ <=> Nicotinamide. NAD+ + Protein N6-acetyl-L-lysine + H2O <=> Nicotinamide + Protein lysine + O-Acetyl-ADP-ribose + H+ (R10634, EC 2.3.1.286). Catalysed by NAD-dependent protein deacetylase/lipoamidase: C6569_06475.
* NAD+ <=> NADP+. NADPH + NAD+ + H+ <=> NADP+ + NADH + H+ (R13176, EC 7.1.1.1). Catalysed by proton-translocating NAD(P)+ transhydrogenase subunit alpha: C6569_11955, C6569_11960; proton-translocating NAD(P)+ transhydrogenase subunit beta: C6569_11950.
* dGDP <=> dGTP. dGTP + Pyruvate <=> dGDP + Phosphoenolpyruvate (R01858, EC 2.7.1.40). Catalysed by pyruvate kinase: pyk.
* dGDP <=> dGMP. ATP + dGMP <=> ADP + dGDP (R02090, EC 2.7.4.8). Catalysed by guanylate kinase: C6569_05330.
* dCDP <=> dCMP. ATP + dCMP <=> ADP + dCDP (R01665, EC 2.7.4.25). Catalysed by CMP/dCMP kinase: C6569_20625.
* L-Alanine <=> D-Alanine (R00401, EC 5.1.1.1). Catalysed by alanine racemase: alr (C6569_05250).
* 2,3-Dihydroxytoluene <=> 2-Hydroxy-6-keto-2,4-heptadienoate. 2,3-Dihydroxytoluene + Oxygen <=> 2-Hydroxy-6-keto-2,4-heptadienoate (R04089, EC 1.13.11.2). Catalysed by catechol 2,3-dioxygenase: C6569_17415.
* Formate <=> CO2. Formate + NAD+ <=> H+ + CO2 + NADH (R00519, EC 1.17.1.9). Catalysed by formate dehydrogenase major subunit: C6569_19135; formate dehydrogenase iron-sulfur subunit: C6569_19140; formate dehydrogenase subunit gamma: C6569_19145.
* 4-Guanidinobutanamide <=> 4-Guanidinobutanoate. 4-Guanidinobutanamide + H2O <=> 4-Guanidinobutanoate + Ammonia (R03180, EC 3.5.1.4). Catalysed by amidase: C6569_00450, C6569_02440, C6569_04400, C6569_04460, C6569_09705, C6569_20510.
* D-Arginine <=> 5-Guanidino-2-oxopentanoate. D-Arginine + 2-Oxo acid <=> 5-Guanidino-2-oxopentanoate + D-Amino acid (R02924, EC 2.6.1.21). Catalysed by D-alanine transaminase: C6569_07605.
* Indole <=> L-Tryptophan. L-Serine + Indole <=> L-Tryptophan + H2O (R00674, EC 4.2.1.20). Catalysed by tryptophan synthase alpha chain: C6569_03575; tryptophan synthase beta chain: trpB.
* 3-Dehydroshikimate <=> Shikimate. Shikimate + NAD+ <=> 3-Dehydroshikimate + NADH + H+ (R06847, EC 1.1.1.24). Catalysed by quinate/shikimate dehydrogenase (NAD+): C6569_12820.
* Pyridoxal phosphate <=> Pyridoxamine phosphate. Pyridoxamine phosphate + H2O + Oxygen <=> Pyridoxal phosphate + Ammonia + Hydrogen peroxide (R00277, EC 1.4.3.5). Catalysed by pyridoxamine 5'-phosphate oxidase: pdxH.
* Pyridoxamine phosphate <=> Pyridoxamine. ATP + Pyridoxamine <=> ADP + Pyridoxamine phosphate (R02493, EC 2.7.1.35). Catalysed by pyridoxine kinase: C6569_01155.
* D-Gluconic acid <=> D-Glucono-1,5-lactone. D-Glucono-1,5-lactone + H2O <=> D-Gluconic acid (R01519, EC 3.1.1.17). Catalysed by gluconolactonase: C6569_12940, C6569_13560, C6569_16130.
* D-Glucono-1,5-lactone <=> beta-D-Glucose. beta-D-Glucose + NAD+ <=> D-Glucono-1,5-lactone + NADH + H+ (R01520, EC 1.1.1.47). Catalysed by glucose 1-dehydrogenase: C6569_07875.
* D-Glucono-1,5-lactone <=> beta-D-Glucose. beta-D-Glucose + NADP+ <=> D-Glucono-1,5-lactone + NADPH + H+ (R01521, EC 1.1.1.47). Catalysed by glucose 1-dehydrogenase: C6569_07875.
* D-Gluconic acid <=> 6-Phospho-D-gluconate. ATP + D-Gluconic acid <=> ADP + 6-Phospho-D-gluconate (R01737, EC 2.7.1.12). Catalysed by gluconokinase: C6569_19275.
* O-Phospho-L-serine <=> L-Cysteine. O-Phospho-L-serine + Hydrogen sulfide <=> L-Cysteine + Orthophosphate (R07274, EC 2.5.1.47). Catalysed by cysteine synthase: C6569_08320, cysK.
* N-Formyl-4-amino-5-aminomethyl-2-methylpyrimidine <=> 4-Amino-5-aminomethyl-2-methylpyrimidine. N-Formyl-4-amino-5-aminomethyl-2-methylpyrimidine + H2O <=> 4-Amino-5-aminomethyl-2-methylpyrimidine + Formate (R11313, EC 3.5.1.-). Catalysed by formylaminopyrimidine deformylase: C6569_19700.
* Thymine <=> Thymidine. Thymidine + Orthophosphate <=> Thymine + 2-Deoxy-D-ribose 1-phosphate (R01570, EC 2.4.2.4). Catalysed by thymidine phosphorylase: deoA (C6569_17485).
* dTTP <=> dTMP. dTTP + H2O <=> dTMP + Diphosphate (R11323, EC 3.6.1.9, 3.6.1.-). Catalysed by nucleoside triphosphate diphosphatase: C6569_07590; nucleoside triphosphate pyrophosphatase: C6569_01275, C6569_18050.
* Thymidine <=> dTMP. dTMP + H2O <=> Thymidine + Orthophosphate (R01569, EC 3.1.3.5, 3.1.3.89). Catalysed by 5'/3'-nucleotidase: C6569_07155; 5'-nucleotidase: C6569_02130; 5'-nucleotidase / UDP-sugar diphosphatase: C6569_03425.
* Pimeloyl-CoA <=> 6-Carboxyhex-2-enoyl-CoA. Pimeloyl-CoA + NAD+ <=> 6-Carboxyhex-2-enoyl-CoA + NADH + H+ (R05311, EC 1.3.1.62). Catalysed by pimeloyl-CoA dehydrogenase large subunit: pimC (C6569_13595); pimeloyl-CoA dehydrogenase small subunit: C6569_13590.
* 3-Hydroxypimeloyl-CoA <=> 3-Oxopimeloyl-CoA. 3-Hydroxypimeloyl-CoA + NAD+ <=> 3-Oxopimeloyl-CoA + NADH + H+ (R05305, EC 1.1.1.35). Catalysed by 3-hydroxyacyl-CoA dehydrogenase / enoyl-CoA hydratase / 3-hydroxybutyryl-CoA epimerase: C6569_15460; 3-hydroxyacyl-CoA dehydrogenase: C6569_00735.
* 3-Oxopimeloyl-CoA <=> Glutaryl-CoA. 3-Oxopimeloyl-CoA + CoA <=> Glutaryl-CoA + Acetyl-CoA (R05586, EC 2.3.1.16). Catalysed by acetyl-CoA acyltransferase: C6569_15245, C6569_16235.
* Biotin <=> Biotinyl-5'-AMP. ATP + Biotin <=> Diphosphate + Biotinyl-5'-AMP (R01074, EC 6.3.4.15). Catalysed by BirA family transcriptional regulator, biotin operon repressor / biotin---[acetyl-CoA-carboxylase] ligase: C6569_09200.
* Biotinyl-5'-AMP <=> Holo-[carboxylase]. Biotinyl-5'-AMP + Apo-[carboxylase] <=> AMP + Holo-[carboxylase] (R05145, EC 6.3.4.15). Catalysed by BirA family transcriptional regulator, biotin operon repressor / biotin---[acetyl-CoA-carboxylase] ligase: C6569_09200.
* (S)-Allantoin <=> (R)(-)-Allantoin (R03925, EC 5.1.99.3). Catalysed by allantoin racemase: C6569_11050, C6569_19745.
* Allantoate <=> (S)-Ureidoglycine. Allantoate + H2O <=> (S)-Ureidoglycine + Ammonia + CO2 (R02423, EC 3.5.3.9). Catalysed by allantoate deiminase: C6569_07675.
* Urea <=> HCO3-. Urea + 2 H2O <=> HCO3- + 2 Ammonia (R13420, EC 3.5.1.5). Catalysed by urease subunit alpha: ureC (C6569_08140); urease subunit beta: C6569_08150; urease subunit gamma: C6569_08165.
* HCO3- <=> CO2. HCO3- + H+ <=> CO2 + H2O (R10092, EC 4.2.1.1). Catalysed by carbonic anhydrase: C6569_01060, C6569_01350, C6569_15865, C6569_16940; carbonic anhydrase: C6569_09965.
* Maltose <=> D-Glucose. Amylose + n D-Glucose <=> n Maltose (R05196, EC 2.4.1.25). Catalysed by 4-alpha-glucanotransferase: malQ.
* S-Adenosyl-L-homocysteine <=> S-Inosyl-L-homocysteine. S-Adenosyl-L-homocysteine + H2O <=> S-Inosyl-L-homocysteine + Ammonia (R00193, EC 3.5.4.28). Catalysed by 5-methylthioadenosine/S-adenosylhomocysteine deaminase: C6569_08585.
* 4a-Hydroxytetrahydrobiopterin <=> Dihydrobiopterin. 4a-Hydroxytetrahydrobiopterin <=> Dihydrobiopterin + H2O (R04734, EC 4.2.1.96). Catalysed by 4a-hydroxytetrahydrobiopterin dehydratase: C6569_20705.
* Tetrahydrobiopterin <=> 7,8-Dihydrobiopterin. Tetrahydrobiopterin + NADP+ <=> 7,8-Dihydrobiopterin + NADPH + H+ (R11765, EC 1.5.1.3). Catalysed by dihydrofolate reductase: C6569_00380.
* Naringenin <=> Naringenin 7-O-beta-D-glucoside. Naringenin 7-O-beta-D-glucoside + H2O <=> Naringenin + beta-D-Glucose (R13081, EC 3.2.1.21). Catalysed by beta-glucosidase: C6569_10000.
* Tyramine <=> 4-Hydroxyphenylacetaldehyde. Tyramine + H2O + Oxygen <=> 4-Hydroxyphenylacetaldehyde + Ammonia + Hydrogen peroxide (R02382, EC 1.4.3.21). Catalysed by primary-amine oxidase: tynA.
* (2R)-3-Sulfolactate <=> 3-Sulfopyruvate. (2R)-3-Sulfolactate + NADP+ <=> 3-Sulfopyruvate + NADPH + H+ (R07137, EC 1.1.1.338). Catalysed by (2R)-3-sulfolactate dehydrogenase (NADP+): C6569_06525.
* 1,3-Diaminopropane <=> 3-Aminopropanal. 1,3-Diaminopropane + Oxygen + H2O <=> 3-Aminopropanal + Ammonia + Hydrogen peroxide (R03139, EC 1.4.3.21). Catalysed by primary-amine oxidase: tynA.
* (S)-4-Hydroxymandelonitrile <=> Dhurrin. Dhurrin + H2O <=> (S)-4-Hydroxymandelonitrile + beta-D-Glucose (R10035, EC 3.2.1.21). Catalysed by beta-glucosidase: C6569_10000.
* 3-Dehydrosphinganine <=> Oxidized ceramide. 3-Dehydrosphinganine + Acyl-CoA <=> Oxidized ceramide + CoA (R13552, EC 2.3.1.-). Catalysed by bacterial ceramide synthase: C6569_01020.
* 2-Hydroxyhepta-2,4-dienedioate <=> 2,4-Dihydroxyhept-2-enedioate. 2-Hydroxyhepta-2,4-dienedioate + H2O <=> 2,4-Dihydroxyhept-2-enedioate (R06897, EC 4.2.1.-). Catalysed by 2-oxo-hept-3-ene-1,7-dioate hydratase: C6569_13350.
* 2-Oxohept-3-enedioate <=> 2,4-Dihydroxyhept-2-enedioate. 2-Oxohept-3-enedioate + H2O <=> 2,4-Dihydroxyhept-2-enedioate (R04132, EC 4.2.1.-). Catalysed by 2-oxo-hept-3-ene-1,7-dioate hydratase: C6569_13350.
* S-(Hydroxymethyl)glutathione <=> S-Formylglutathione. S-(Hydroxymethyl)glutathione + NAD+ <=> S-Formylglutathione + NADH + H+ (R06983, EC 1.1.1.284). Catalysed by S-(hydroxymethyl)glutathione dehydrogenase / alcohol dehydrogenase: C6569_17540.
* N-Methyl-L-glutamate <=> Formaldehyde. N-Methyl-L-glutamate + Acceptor + H2O <=> L-Glutamate + Formaldehyde + Reduced acceptor (R00609, EC 1.5.99.5). Catalysed by methylglutamate dehydrogenase subunit A: C6569_17640; methylglutamate dehydrogenase subunit B: C6569_17645; methylglutamate dehydrogenase subunit C: C6569_17650; methylglutamate dehydrogenase subunit D: C6569_17655.
* Methyl acetate <=> Acetate. Methyl acetate + H2O <=> Acetate + Methanol (R10705, EC 3.1.1.114). Catalysed by methyl acetate hydrolase: C6569_17750.
* Molybdoenzyme molybdenum cofactor <=> Guanylyl molybdenum cofactor. Molybdoenzyme molybdenum cofactor + GTP <=> Guanylyl molybdenum cofactor + Diphosphate (R11581, EC 2.7.7.77). Catalysed by molybdenum cofactor guanylyltransferase: C6569_19160.
* Molybdoenzyme molybdenum cofactor <=> Cytidylyl molybdenum cofactor. Molybdoenzyme molybdenum cofactor + CTP <=> Cytidylyl molybdenum cofactor + Diphosphate (R11582, EC 2.7.7.76). Catalysed by molybdenum cofactor cytidylyltransferase: C6569_10125.
* Ureidoacrylate <=> Aminoacrylate. Ureidoacrylate + H2O <=> Aminoacrylate + Carbamate (R09980, EC 3.5.1.110). Catalysed by ureidoacrylate peracid hydrolase: C6569_04730.
* Dopamine <=> 3,4-Dihydroxyphenylacetaldehyde. Dopamine + H2O + Oxygen <=> 3,4-Dihydroxyphenylacetaldehyde + Ammonia + Hydrogen peroxide (R04300, EC 1.4.3.21). Catalysed by primary-amine oxidase: tynA.
* 5-Oxoproline <=> L-Glutamate. ATP + 5-Oxoproline + 2 H2O <=> ADP + Orthophosphate + L-Glutamate (R00251, EC 3.5.2.9). Catalysed by 5-oxoprolinase (ATP-hydrolysing) subunit A: C6569_07930; 5-oxoprolinase (ATP-hydrolysing) subunit C: C6569_07935.
* Propanoate <=> Propanoyl-CoA. ATP + Propanoate + CoA <=> AMP + Diphosphate + Propanoyl-CoA (R00925, EC 6.2.1.1, 6.2.1.17). Catalysed by acetyl-CoA synthetase: C6569_14520, acs; propionyl-CoA synthetase: prpE (C6569_11860).
* myo-Inositol 4-phosphate <=> myo-Inositol. myo-Inositol 4-phosphate + H2O <=> myo-Inositol + Orthophosphate (R01186, EC 3.1.3.25). Catalysed by myo-inositol-1(or 4)-monophosphatase: C6569_03700, C6569_18555.
* 4-Aminobutyraldehyde <=> 4-Aminobutanoate. 4-Aminobutyraldehyde + NADP+ + H2O <=> 4-Aminobutanoate + NADPH + H+ (R01986, EC 1.2.1.3). Catalysed by aldehyde dehydrogenase (NAD+): C6569_11725, C6569_18930.
* 4-Aminobutyraldehyde <=> 4-Aminobutanoate. 4-Aminobutyraldehyde + NAD+ + H2O <=> 4-Aminobutanoate + NADH + H+ (R02549, EC 1.2.1.3). Catalysed by aldehyde dehydrogenase (NAD+): C6569_11725, C6569_18930.
* N-Methylputrescine <=> 1-Methylpyrrolinium. N-Methylputrescine + Oxygen + H+ <=> 1-Methylpyrrolinium + Hydrogen peroxide + Ammonia (R04027, EC 1.4.3.21). Catalysed by primary-amine oxidase: tynA.
* 3,4-Dihydroxymandelaldehyde <=> 3,4-Dihydroxyphenylethyleneglycol. 3,4-Dihydroxyphenylethyleneglycol + NAD+ <=> 3,4-Dihydroxymandelaldehyde + NADH + H+ (R04880, EC 1.1.1.1). Catalysed by S-(hydroxymethyl)glutathione dehydrogenase / alcohol dehydrogenase: C6569_17540; alcohol dehydrogenase, propanol-preferring: C6569_12315.
* Creatinine <=> Creatine. Creatinine + H2O <=> Creatine (R01884, EC 3.5.2.10). Catalysed by creatinine amidohydrolase: C6569_06680, C6569_07975, C6569_14170.
* Creatinine <=> N-Methylhydantoin. Creatinine + H2O <=> N-Methylhydantoin + Ammonia (R02922, EC 3.5.4.21). Catalysed by cytosine/creatinine deaminase: C6569_19785.
* N-Methylhydantoin <=> N-Carbamoylsarcosine. ATP + N-Methylhydantoin + 2 H2O <=> ADP + Orthophosphate + N-Carbamoylsarcosine (R03187, EC 3.5.2.14). Catalysed by N-methylhydantoinase A: C6569_02205, C6569_04360, C6569_04725, C6569_07970, C6569_09835; N-methylhydantoinase B: C6569_02200, C6569_04350, C6569_04355, C6569_04720, C6569_07965, C6569_09830.
* L-Glutamate 5-semialdehyde <=> L-Glutamate. L-Glutamate 5-semialdehyde + NAD+ + H2O <=> L-Glutamate + NADH + H+ (R00245, EC 1.2.1.88). Catalysed by RHH-type transcriptional regulator, proline utilization regulon repressor / proline dehydrogenase / delta 1-pyrroline-5-carboxylate dehydrogenase: C6569_17445.
* 3'-Phosphoadenylyl sulfate <=> Adenylyl sulfate. 3'-Phosphoadenylyl sulfate + H2O <=> Adenylyl sulfate + Orthophosphate (R00508, EC 3.1.3.7). Catalysed by 3'(2'), 5'-bisphosphate nucleotidase: C6569_00285.
* UDP-L-arabinose <=> UDP-L-arabinofuranose (R09009, EC 5.4.99.9). Catalysed by UDP-galactopyranose mutase: glf.
* sn-Glycerol 3-phosphate <=> Glycerone phosphate. sn-Glycerol 3-phosphate + NAD+ <=> Glycerone phosphate + NADH + H+ (R00842, EC 1.1.1.94). Catalysed by glycerol-3-phosphate dehydrogenase (NAD(P)+): C6569_17730.
* sn-Glycerol 3-phosphate <=> Glycerone phosphate. sn-Glycerol 3-phosphate + NADP+ <=> Glycerone phosphate + NADPH + H+ (R00844, EC 1.1.1.94). Catalysed by glycerol-3-phosphate dehydrogenase (NAD(P)+): C6569_17730.
* sn-Glycerol 3-phosphate <=> Glycerol. ATP + Glycerol <=> ADP + sn-Glycerol 3-phosphate (R00847, EC 2.7.1.30). Catalysed by glycerol kinase: glpK (C6569_19365).
* sn-Glycerol 3-phosphate <=> Glycerone phosphate. sn-Glycerol 3-phosphate + FAD <=> Glycerone phosphate + FADH2 (R00848, EC 1.1.5.3). Catalysed by glycerol-3-phosphate dehydrogenase: C6569_19370.
* sn-Glycerol 3-phosphate <=> 1-Acyl-sn-glycerol 3-phosphate. Acyl phosphate + sn-Glycerol 3-phosphate <=> 1-Acyl-sn-glycerol 3-phosphate + Orthophosphate (R12241, EC 2.3.1.275). Catalysed by acyl phosphate:glycerol-3-phosphate acyltransferase: C6569_09010.
* 1-Aminocyclopropane-1-carboxylate <=> 2-Oxobutanoate. 1-Aminocyclopropane-1-carboxylate + H2O <=> 2-Oxobutanoate + Ammonia (R00997, EC 3.5.99.7). Catalysed by 1-aminocyclopropane-1-carboxylate deaminase: C6569_01490.
* 5-Dehydro-4-deoxy-D-glucuronate <=> (4S)-4,6-Dihydroxy-2,5-dioxohexanoate (R04383, EC 5.3.1.17). Catalysed by 4-deoxy-L-threo-5-hexosulose-uronate ketol-isomerase: C6569_14990.
* 4-Deoxy-L-threo-hex-4-enopyranuronate <=> 5-Dehydro-4-deoxy-D-glucuronate (R13196, EC 4.2.99.25). Catalysed by unsaturated pyranuronate lyase: C6569_14995.
* Ethanolamine <=> Acetaldehyde. Ethanolamine <=> Acetaldehyde + Ammonia (R00749, EC 4.3.1.7). Catalysed by ethanolamine ammonia-lyase large subunit: C6569_20855; ethanolamine ammonia-lyase small subunit: C6569_20850.
* CDP-diacylglycerol <=> Phosphatidylglycerophosphate. CDP-diacylglycerol + sn-Glycerol 3-phosphate <=> CMP + Phosphatidylglycerophosphate (R01801, EC 2.7.8.5). Catalysed by CDP-diacylglycerol---glycerol-3-phosphate 3-phosphatidyltransferase: pgsA (C6569_18300).
* Phosphatidylglycerophosphate <=> Phosphatidylglycerol. Phosphatidylglycerophosphate + H2O <=> Phosphatidylglycerol + Orthophosphate (R02029, EC 3.1.3.27). Catalysed by phosphatidylglycerophosphatase A: C6569_01025.
* CDP-diacylglycerol + Phosphatidylglycerol <=> Cardiolipin. Phosphatidylglycerol + CDP-diacylglycerol <=> Cardiolipin + CMP (R02030, EC 2.7.8.41). Catalysed by cardiolipin synthase (CMP-forming): C6569_09650.
* D-Glucose 6-phosphate <=> D-Fructose 6-phosphate (R00771, EC 5.3.1.9). Catalysed by glucose-6-phosphate isomerase: C6569_21535.
* D-Glucose 6-phosphate <=> 1D-myo-Inositol 3-phosphate (R07324, EC 5.5.1.4). Catalysed by myo-inositol-1-phosphate synthase: C6569_01035.
* D-Ornithine <=> 5-Amino-2-oxopentanoic acid. D-Ornithine + 2-Oxo acid <=> 5-Amino-2-oxopentanoic acid + D-Amino acid (R02459, EC 2.6.1.21). Catalysed by D-alanine transaminase: C6569_07605.
* Glutathione <=> Cys-Gly. Glutathione + H2O <=> Cys-Gly + L-Glutamate (R00494, EC 3.4.19.13). Catalysed by gamma-glutamyltranspeptidase / glutathione hydrolase: C6569_13645, ggt (C6569_17250), ggt (C6569_19970).
* Cys-Gly <=> Glycine + L-Cysteine. Cys-Gly + H2O <=> L-Cysteine + Glycine (R00899, EC 3.4.11.1, 3.4.11.2). Catalysed by leucyl aminopeptidase: C6569_05370, C6569_14460; aminopeptidase N: C6569_02855.
* Glutathione <=> (5-L-Glutamyl)-L-amino acid. Glutathione + L-Amino acid <=> Cys-Gly + (5-L-Glutamyl)-L-amino acid (R01262, EC 2.3.2.2). Catalysed by gamma-glutamyltranspeptidase / glutathione hydrolase: C6569_13645, ggt.
* Glutathione <=> R-S-Glutathione. RX + Glutathione <=> Halide + R-S-Glutathione (R03522, EC 2.5.1.18). Catalysed by glutathione S-transferase: C6569_00825, C6569_03825, C6569_04660, C6569_04795, C6569_08055, C6569_08630, C6569_08715, C6569_09505, C6569_09720, C6569_09870, C6569_11590, C6569_14890, C6569_15320, C6569_15560, C6569_20010.
* R-S-Glutathione <=> R-S-Cysteinylglycine. R-S-Glutathione + H2O <=> R-S-Cysteinylglycine + L-Glutamate (R03916, EC 2.3.2.2). Catalysed by gamma-glutamyltranspeptidase / glutathione hydrolase: C6569_13645, ggt.
* R-S-Cysteinylglycine <=> S-Substituted L-cysteine. R-S-Cysteinylglycine + H2O <=> S-Substituted L-cysteine + Glycine (R04951, EC 3.4.11.1, 3.4.11.2). Catalysed by leucyl aminopeptidase: C6569_05370, C6569_14460; aminopeptidase N: C6569_02855.
* Glutathione disulfide <=> Glutathione. 2 Glutathione + NADP+ <=> Glutathione disulfide + NADPH + H+ (R00115, EC 1.8.1.7). Catalysed by glutathione reductase (NADPH): gor (C6569_15130).
* Glutathione <=> 5-Oxoproline + Cys-Gly. Glutathione <=> Cys-Gly + 5-Oxoproline (R11861, EC 4.3.2.7). Catalysed by glutathione-specific gamma-glutamylcyclotransferase: C6569_20080.
* Glutathione disulfide <=> Glutathione. Hydrogen peroxide + 2 Glutathione <=> Glutathione disulfide + 2 H2O (R00274, EC 1.11.1.9). Catalysed by glutathione peroxidase: C6569_07985.
* Glutathione disulfide <=> Glutathione. 2 Glutathione + ROOH <=> Glutathione disulfide + H2O + ROH (R12578, EC 1.11.1.27). Catalysed by glutaredoxin/glutathione-dependent peroxiredoxin: C6569_12075.
* L-Fuculose 1-phosphate <=> Glycerone phosphate. L-Fuculose 1-phosphate <=> Glycerone phosphate + (S)-Lactaldehyde (R02262, EC 4.1.2.17). Catalysed by L-fuculose-phosphate aldolase: C6569_16855.
* L-Fucose <=> L-Fucono-1,5-lactone. L-Fucose + NAD+ <=> L-Fucono-1,5-lactone + NADH + H+ (R08926, EC 1.1.1.122). Catalysed by D-threo-aldose 1-dehydrogenase: C6569_04455.
* L-Fucono-1,5-lactone <=> L-Fuconate. L-Fucono-1,5-lactone + H2O <=> L-Fuconate (R10689, EC 3.1.1.120). Catalysed by L-fucono-1,5-lactonase: C6569_04450.
* Nitroalkane <=> Nitrite. Ethylnitronate + Oxygen + Reduced FMN <=> Acetaldehyde + Nitrite + FMN + H2O (R00025, EC 1.13.12.16). Catalysed by nitronate monooxygenase: C6569_12415, C6569_15300.
* (R)-Malate <=> Pyruvate. (R)-Malate + NAD+ <=> Pyruvate + CO2 + NADH + H+ (R00215, EC 1.1.1.83). Catalysed by tartrate dehydrogenase/decarboxylase / D-malate dehydrogenase: C6569_15360, C6569_15365.
* 4-Hydroxy-2-oxoglutarate <=> Glyoxylate. 4-Hydroxy-2-oxoglutarate <=> Pyruvate + Glyoxylate (R00470, EC 4.1.3.42). Catalysed by 2-dehydro-3-deoxyphosphogluconate aldolase / (4S)-4-hydroxy-2-oxoglutarate aldolase: C6569_14000.
